Pathway: Sulfur metabolism - Parageobacillus thermoglucosidasius DSM 2542
KEGG pathway ptl00920
Organism: Parageobacillus thermoglucosidasius DSM 2542 (Prokaryotes > Bacteria > Bacilli > Parageobacillus)
Derived from the reference map by orthology, which does not show that the pathway is active here.
Class: Metabolism > Energy metabolism

Cysteine biosynthesis, serine => cysteine (module M00021, complete in this genome):
(1) L-Serine => O-Acetyl-L-serine. L-Serine + Acetyl-CoA <=> O-Acetyl-L-serine + CoA (R00586, EC 2.3.1.30). Catalysed by serine O-acetyltransferase: AOT13_02510.
(2) O-Acetyl-L-serine + Hydrogen sulfide => L-Cysteine. O-Acetyl-L-serine + Hydrogen sulfide <=> L-Cysteine + Acetate (R00897, EC 2.5.1.47). Catalysed by cysteine synthase: AOT13_02675, AOT13_14250.

Assimilatory sulfate reduction, sulfate => H2S (module M00176, partly present):
(1) Sulfate <=> Adenylyl sulfate. ATP + Sulfate <=> Diphosphate + Adenylyl sulfate (R00529, EC 2.7.7.4). Catalysed by sulfate adenylyltransferase: sat (AOT13_05585).
(2) Adenylyl sulfate => 3'-Phosphoadenylyl sulfate. ATP + Adenylyl sulfate <=> ADP + 3'-Phosphoadenylyl sulfate (R00509, EC 2.7.1.25). Catalysed by adenylylsulfate kinase: AOT13_05580.
(3) 3'-Phosphoadenylyl sulfate => Sulfite. Thioredoxin + 3'-Phosphoadenylyl sulfate <=> Thioredoxin disulfide + Sulfite + Adenosine 3',5'-bisphosphate (R02021, EC 1.8.4.8). Catalysed by phosphoadenosine phosphosulfate reductase: AOT13_05595.
(4) Sulfite <=> Hydrogen sulfide. Reaction R00858 or R00859. No gene is listed for this step.

Further reactions:
  Thiosulfate => Tetrathionate. 2 Thiosulfate + Decylubiquinone <=> Tetrathionate + Decylubiquinol (R07177, EC 1.8.5.2). Catalysed by thiosulfate dehydrogenase (quinone) large subunit: AOT13_15220.
  3'-Phosphoadenylyl sulfate => Adenylyl sulfate. 3'-Phosphoadenylyl sulfate + H2O <=> Adenylyl sulfate + Orthophosphate (R00508, EC 3.1.3.7). Catalysed by bifunctional oligoribonuclease and PAP phosphatase NrnA: AOT13_18185.
  O-Succinyl-L-homoserine + Hydrogen sulfide => Succinate + L-Homocysteine. O-Succinyl-L-homoserine + Hydrogen sulfide <=> L-Homocysteine + Succinate (R01288, EC 2.5.1.48). Catalysed by cystathionine gamma-synthase: AOT13_07570.
  L-Homocysteine => Hydrogen sulfide. L-Homocysteine + H2O <=> Hydrogen sulfide + Ammonia + 2-Oxobutanoate (R01283, EC 4.4.1.2). Catalysed by cystathionine gamma-lyase / homocysteine desulfhydrase: AOT13_17155.
  Thiosulfate => Sulfite. Thiosulfate + Cyanide ion <=> Sulfite + Thiocyanate (R01931, EC 2.8.1.1). Catalysed by thiosulfate/3-mercaptopyruvate sulfurtransferase: AOT13_14110.
  L-Homoserine => O-Succinyl-L-homoserine. Succinyl-CoA + L-Homoserine <=> CoA + O-Succinyl-L-homoserine (R01777, EC 2.3.1.46). Catalysed by homoserine O-succinyltransferase/O-acetyltransferase: AOT13_12000.
  Taurine => Sulfite. Taurine + 2-Oxoglutarate + Oxygen <=> Sulfite + Aminoacetaldehyde + Succinate + CO2 (R05320, EC 1.14.11.17). Catalysed by taurine dioxygenase: AOT13_10500.
  Alkanesulfonate => Sulfite. Alkanesulfonate + Reduced FMN + Oxygen <=> Aldehyde + FMN + Sulfite + H2O (R07210, EC 1.14.14.5). Catalysed by FMN reductase: AOT13_01660, AOT13_09595, AOT13_17860; alkanesulfonate monooxygenase: AOT13_01680, AOT13_17855.
  Dimethyl sulfone => Methanesulfonic acid. Dimethyl sulfone + 2 Reduced FMN + 2 Oxygen <=> Methanesulfonic acid + Formaldehyde + 2 FMN + 2 H2O (R10203, EC 1.14.14.35). Catalysed by dimethylsulfone monooxygenase: AOT13_09600, AOT13_09635.
  Methanesulfonic acid => Sulfite. Methanesulfonic acid + Reduced FMN + Oxygen <=> FMN + Sulfite + H2O + Formaldehyde (R10206, EC 1.14.14.34, 1.14.14.5). Catalysed by FMN reductase: AOT13_01660, AOT13_09595, AOT13_17860; alkanesulfonate monooxygenase: AOT13_01680, AOT13_17855.

Other genes on the map:
  AOT13_10505: taurine ABC transporter ATP-binding protein [K10831; EC 7.6.2.7]
  AOT13_10510: taurine ABC transporter substrate-binding protein [K15551]
  AOT13_10515: taurine ABC transporter permease [K15552]
  AOT13_01685: sulfonate ABC transporter substrate-binding protein [K15553]
  AOT13_17870: sulfonate ABC transporter substrate-binding protein [K15553]
  ssuC (AOT13_01690): alkanesulfonate transporter permease subunit [K15554]
  AOT13_09620: ABC transporter permease [K15554]
  AOT13_17865: ABC transporter permease [K15554]
  ssuB (AOT13_01675): aliphatic sulfonate ABC transporter ATP-binding protein [K15555; EC 7.6.2.14]
  ssuB (AOT13_09610): aliphatic sulfonate ABC transporter ATP-binding protein [K15555; EC 7.6.2.14]
  AOT13_17875: sulfonate ABC transporter ATP-binding protein [K15555; EC 7.6.2.14]

Modules complete in this genome:
  Cysteine biosynthesis, serine => cysteine (M00021)
